One subsystem of Latilactobacillus_curvatus_ELA204029__testmultiplegenomes.RAST.fbamodel (TheMEMOLab/SalmonMicrobialGenomeAtlas_SMGA), a genome-scale metabolic model of Latilactobacillus curvatus: 16 reactions and 1 gene.
The model file names no subsystems; reactions are grouped by the subsystem or pathway that their identifiers have in BiGG, VMH, KEGG or MetaCyc, so a group may be only a fragment of its pathway.

1. 3 Hydroxytetradecanoly acyl carrier protein UDP N acetyl glucosamine 3 O 3 hydroxytetradecanoyltransferase, EC 2.3.1.129
   UDP-N-acetylglucosamine + H+ + HMA → UDP-3-O-(beta-hydroxymyristoyl)-N-acetylglucosamine + ACP  (cytosol_0)
   Genes: Latilactobacillus_curvatus_ELA204029__testmultiplegenomes.RAST.CDS.493

2. UDP 3 O 3R 3 hydroxymyristoyl N acetylglucosamine amidohydrolase, EC 3.5.1.108
   UDP-3-O-(beta-hydroxymyristoyl)-N-acetylglucosamine + H2O → UDP-3-O-(beta-hydroxymyristoyl)-D-glucosamine + Acetate  (cytosol_0)
   Genes: unknown gene

3. 3R 3 hydroxymyristoyl acyl carrier protein UDP 3 O 3R 3 hydroxymyristoyl alpha D glucosamine N acetyltransferase, EC 2.3.1.191
   HMA + UDP-3-O-(beta-hydroxymyristoyl)-D-glucosamine → UDP-2,3-bis(3-hydroxytetradecanoyl)glucosamine + ACP  (cytosol_0)
   Genes: unknown gene

4. UDP 2 3 bis3R 3 hydroxymyristoyl alpha D glucosamine 2 3 bis3R 3 hydroxymyristoyl beta D glucosaminyl 1 phosphate phosphohydrolase, EC 3.6.1.54
   UDP-2,3-bis(3-hydroxytetradecanoyl)glucosamine + H2O → UMP + 2 H+ + Lipid X  (cytosol_0)
   Genes: unknown gene

5. UDP 2 3 bis3 hydroxytetradecanoylglucosamine 2 3 bis 3 hydroxytetradecanoyl alpha D glucosaminyl 1 phosphate 2 3 bis3 hydroxytetradecanoyl glucosaminyltransferase, EC 2.4.1.182
   UDP-2,3-bis(3-hydroxytetradecanoyl)glucosamine + Lipid X → Lipid A disaccharide + UDP  (cytosol_0)
   Genes: unknown gene

6. ATP 2 3 2 3 tetrakis3 hydroxytetradecanoyl D glucosaminyl beta D 1 6 glucosaminyl alpha phosphate 4 O phosphotransferase, EC 2.7.1.130
   ATP + Lipid A disaccharide → Lipid IV(A) + ADP + H+  (cytosol_0)
   Genes: unknown gene

7. CMP 3 deoxy D manno oct 2 ulosonate lipid IVA 3 deoxy D manno oct 2 ulosonate transferase, EC 2.4.99.12
   Lipid IV(A) + CMP-KDO → KDO-lipid IV(A) + CMP + H+  (cytosol_0)
   Genes: unknown gene

8. CMP 3 deoxy D manno oct 2 ulosonate KDO lipid IVA 3 deoxy D manno oct 2 ulosonate transferase, EC 2.4.99.13
   CMP-KDO + KDO-lipid IV(A) → H+ + kdo2-lipid iva + CMP  (cytosol_0)
   Genes: unknown gene

9. Endotoxin Synthesis (lauroyl transferase), EC 2.3.1.-, 2.3.1.241
   kdo2-lipid iva + Dodecanoyl-ACP → ACP + Lauroyl-KDO2-lipid IV(A)  (cytosol_0)
   Genes: unknown gene

10. Endotoxin Synthesis (myristoyl transferase), EC 2.3.1.-
   Lauroyl-KDO2-lipid IV(A) + Myristoyl-ACP → kdo2-lipid a + ACP  (cytosol_0)
   Genes: unknown gene

11. D glycero beta D manno heptose 7 phosphate aldose ketose isomerase, EC 5.3.1.28
   Sedoheptulose7-phosphate → D-Glycero-D-manno-heptose7-phosphate  (cytosol_0)
   Genes: unknown gene

12. ATP D glycero beta D manno heptose 7 phosphate 1 phosphotransferase, EC 2.7.1.167
   D-Glycero-D-manno-heptose7-phosphate + ATP → D-Glycero-D-manno-heptose1-7-bisphosphate + H+ + ADP  (cytosol_0)
   Genes: unknown gene

13. D glycero beta D manno heptose 1 7 bisphosphate 7 phosphohydrolase, EC 3.1.3.82
   H2O + D-Glycero-D-manno-heptose1-7-bisphosphate → Phosphate + D-Glycero-D-manno-heptose1-phosphate  (cytosol_0)
   Genes: unknown gene

14. ATP D glycero beta D manno heptose 1 phosphate adenylyltransferase, EC 2.7.7.70
   ATP + D-Glycero-D-manno-heptose1-phosphate → ADP-D-glycero-D-manno-heptose + PPi  (cytosol_0)
   Genes: unknown gene

15. ADP-D-glycero-D-manno-heptose 6-epimerase, EC 5.1.3.20
   ADP-D-glycero-D-manno-heptose → ADP-L-glycero-D-manno-heptose  (cytosol_0)
   Genes: unknown gene

16. CTP:3-deoxy-D-manno-octulosonate cytidylyltransferase, EC 2.7.7.38
   KDO + CTP → PPi + H+ + CMP-KDO  (cytosol_0)
   Genes: unknown gene

Subsystem: Lipopolysaccharide biosynthesis